One subsystem of iEC1364_W_unique_nar7glu (ivanmm25/FLYCOP_tools), a genome-scale metabolic model of an organism or community that the file does not name: 16 reactions and 15 genes.
The model file names no subsystems; reactions are grouped by the subsystem or pathway that their identifiers have in BiGG, VMH, KEGG or MetaCyc, so a group may be only a fragment of its pathway.

1. Dihydroxy-acid dehydratase (2,3-dihydroxy-3-methylbutanoate), EC 4.2.1.9
   (R)-2,3-Dihydroxy-3-methylbutanoate → H2O + 3-Methyl-2-oxobutanoate  (cytosol)
   Genes: ECW_m4070

2. 2-isopropylmalate synthase, EC 2.3.3.13
   H2O + Acetyl-CoA + 3-Methyl-2-oxobutanoate → H+ + Coenzyme A + 3-Carboxy-3-hydroxy-4-methylpentanoate  (cytosol)
   Genes: ECW_m0074

3. 2-isopropylmalate hydratase, EC 4.2.1.33
   H2O + 2-Isopropylmaleate ⇌ 3-Carboxy-3-hydroxy-4-methylpentanoate  (cytosol)
   Genes: ECW_m0071 and ECW_m0072

4. Valine transaminase, EC 2.6.1.42, 2.6.1.6
   L-Valine + 2-Oxoglutarate ⇌ L-Glutamate + 3-Methyl-2-oxobutanoate  (cytosol)
   Genes: ECW_m4069

5. Valine-pyruvate aminotransferase, EC 2.6.1.66
   L-Alanine + 3-Methyl-2-oxobutanoate ⇌ L-Valine + Pyruvate  (cytosol)
   Genes: ECW_m3846

6. 2-aceto-2-hydroxybutanoate synthase, EC 2.2.1.6
   H+ + Pyruvate + 2-Oxobutanoate → CO2 + (S)-2-Aceto-2-hydroxybutanoate  (cytosol)
   Genes: (ECW_m3968 and ECW_m3969) or (ECW_m0077 and ECW_m0078)

7. Ketol-acid reductoisomerase (2-Acetolactate), EC 1.1.1.86
   H+ + Nicotinamide adenine dinucleotide phosphate - reduced + (S)-2-Aceto-2-hydroxybutanoate ⇌ Nicotinamide adenine dinucleotide phosphate + (R)-2,3-Dihydroxy-3-methylpentanoate  (cytosol)
   Genes: ECW_m4073

8. Dihydroxy-acid dehydratase (2,3-dihydroxy-3-methylpentanoate), EC 4.2.1.9
   (R)-2,3-Dihydroxy-3-methylpentanoate → H2O + (S)-3-Methyl-2-oxopentanoate  (cytosol)
   Genes: ECW_m4070

9. Isoleucine transaminase, EC 2.6.1.42
   L-Isoleucine + 2-Oxoglutarate ⇌ L-Glutamate + (S)-3-Methyl-2-oxopentanoate  (cytosol)
   Genes: ECW_m4069

10. Leucine transaminase (irreversible), EC 2.6.1.42, 2.6.1.6, 2.6.1.67
   L-Glutamate + 4-Methyl-2-oxopentanoate → L-Leucine + 2-Oxoglutarate  (cytosol)
   Genes: ECW_m4069 or ECW_m4419

11. Acetolactate synthase, EC 2.2.1.6
   H+ + 2 Pyruvate → CO2 + (S)-2-Acetolactate  (cytosol)
   Genes: (ECW_m3968 and ECW_m3969) or (ECW_m0077 and ECW_m0078)

12. Ketol-acid reductoisomerase (2,3-dihydroxy-3-methylbutanoate), EC 1.1.1.383, 1.1.1.86
   Nicotinamide adenine dinucleotide phosphate + (R)-2,3-Dihydroxy-3-methylbutanoate ⇌ H+ + Nicotinamide adenine dinucleotide phosphate - reduced + (S)-2-Acetolactate  (cytosol)
   Genes: ECW_m4073

13. 3-isopropylmalate dehydrogenase, EC 1.1.1.85
   Nicotinamide adenine dinucleotide + 3-Carboxy-2-hydroxy-4-methylpentanoate → Nicotinamide adenine dinucleotide - reduced + H+ + 3-Carboxy-4-methyl-2-oxopentanoate  (cytosol)
   Genes: ECW_m0073

14. 2-Oxo-4-methyl-3-carboxypentanoate decarboxylation, EC 1.1.1.85
   H+ + 3-Carboxy-4-methyl-2-oxopentanoate → CO2 + 4-Methyl-2-oxopentanoate  (cytosol)
   Genes: none (spontaneous)

15. 3-isopropylmalate dehydratase, EC 4.2.1.33
   3-Carboxy-2-hydroxy-4-methylpentanoate ⇌ H2O + 2-Isopropylmaleate  (cytosol)
   Genes: ECW_m0071 and ECW_m0072

16. L-threonine deaminase, EC 4.3.1.19
   L-Threonine → Ammonium + 2-Oxobutanoate  (cytosol)
   Genes: ECW_m3386 or ECW_m4071

Genes: ECW_m3968, ECW_m3969, ECW_m0077, ECW_m0078, ECW_m4070, ECW_m0073, ECW_m0071, ECW_m0072, ECW_m0074, ECW_m4073, ECW_m4069, ECW_m4419, ECW_m3386, ECW_m4071, ECW_m3846

Subsystem: Valine, leucine, and isoleucine metabolism